Pathway: Biosynthesis of nucleotide sugars - Corynebacterium sp. 22KM0430
KEGG pathway cork01250
Organism: Corynebacterium sp. 22KM0430
Genes are placed on KEGG's reference pathway by orthology. The organism may not use every step.
Only part of this genome's gene assignments is listed here.
Class: Pathway map

[Reactions]
- alpha-D-Glucosamine 1-phosphate => N-Acetyl-alpha-D-glucosamine 1-phosphate. Acetyl-CoA + alpha-D-Glucosamine 1-phosphate <=> CoA + N-Acetyl-alpha-D-glucosamine 1-phosphate (R05332, EC 2.3.1.157). Catalysed by bifunctional UDP-N-acetylglucosamine pyrophosphorylase / glucosamine-1-phosphate N-acetyltransferase: glmU (OLX12_03740).
- N-Acetyl-alpha-D-glucosamine 1-phosphate => UDP-N-acetyl-alpha-D-glucosamine. UTP + N-Acetyl-alpha-D-glucosamine 1-phosphate <=> Diphosphate + UDP-N-acetyl-alpha-D-glucosamine (R00416, EC 2.7.7.23). Catalysed by bifunctional UDP-N-acetylglucosamine pyrophosphorylase / glucosamine-1-phosphate N-acetyltransferase: glmU.
